Corynebacterium glutamicum (jmcamza/biotech-strains-gems): Folate Metabolism
Organism: Corynebacterium glutamicum
13 reactions and 11 genes.
The model file names no subsystems; reactions are grouped by the subsystem or pathway that their identifiers have in BiGG, VMH, KEGG or MetaCyc, so a group may be only a fragment of its pathway.

1. Alkaline phosphatase  Dihydroneopterin, EC 3.1.3.1
   2-Amino-4-hydroxy-6-(erythro-1,2,3-trihydroxypropyl)dihydropteridine triphosphate + 3 H2O → Dihydroneopterin + 2 H+ + 3 Phosphate  (cytosol)
   Genes: WP_011015136.1

2. Glycolaldehyde dehydrogenase, EC 1.2.1.21
   Glycolaldehyde + H2O + NAD+ → Glycolate + 2 H+ + NADH  (cytosol)
   Genes: WP_038582770.1 or WP_038585837.1

3. 2-amino-4-hydroxy-6-hydroxymethyldihydropteridine diphosphokinase
   ATP + 2 Amino 4 hydroxy 6 hydroxymethyl 7 8 dihydropteridine → AMP + H+ + 2 Amino 4 hydroxy 6 hydroxymethyl 7 8 dihydropteridine diphosphate C7H8N5O8P2  (cytosol)
   Genes: WP_003853808.1

4. Dihydropteroate synthase, EC 2.5.1.15
   4-Aminobenzoate + 2 Amino 4 hydroxy 6 hydroxymethyl 7 8 dihydropteridine diphosphate C7H8N5O8P2 → Dihydropteroate + Diphosphate  (cytosol)
   Genes: WP_003855021.1 or WP_011015315.1

5. Methylenetetrahydrofolate dehydrogenase (NADP), EC 1.5.1.5
   5,10-Methylenetetrahydrofolate + NADP+ ⇌ 5,10-Methenyltetrahydrofolate + NADPH  (cytosol)
   Genes: WP_003860764.1

6. Methenyltetrahydrofolate cyclohydrolase, EC 3.5.4.9
   H2O + 5,10-Methenyltetrahydrofolate ⇌ 10-Formyltetrahydrofolate + H+  (cytosol)
   Genes: WP_003860764.1

7. Formyltetrahydrofolate deformylase, EC 3.5.1.10
   10-Formyltetrahydrofolate + H2O → Formate + H+ + 5,6,7,8-Tetrahydrofolate  (cytosol)
   Genes: WP_011896668.1

8. Methylenetetrahydrofolate dehydrogenase  NAD, EC 1.5.1.15
   5,10-Methylenetetrahydrofolate + NAD+ → 5,10-Methenyltetrahydrofolate + NADH  (cytosol)
   Genes: WP_003860764.1 or WP_038582298.1

9. 5,10-methylenetetrahydrofolate reductase (NADH), EC 1.5.1.20
   2 H+ + 5,10-Methylenetetrahydrofolate + NADH → 5-Methyltetrahydrofolate + NAD+  (cytosol)
   Genes: WP_011014930.1

10. 5,10-methylenetetrahydrofolate reductase (NADH), EC 1.5.1.20
   H+ + 5,10-Methylenetetrahydrofolate + NADH → 5-Methyltetrahydrofolate + NAD+  (cytosol)
   Genes: WP_011014930.1

11. 5 10 methylenetetrahydrofolatereductase  NADPH, EC 1.5.1.20
   2 H+ + 5,10-Methylenetetrahydrofolate + NADPH → 5-Methyltetrahydrofolate + NADP+  (cytosol)
   Genes: WP_011014930.1

12. Dihydrofolate reductase
   7,8-Dihydrofolate + NADP+ ⇌ NADPH + Folate  (cytosol)

13. Folate reductase, EC 1.5.1.3
   NADPH + Folate → 7,8-Dihydrofolate + NADP+  (cytosol)
   Genes: WP_011013924.1